Cofactor and Prosthetic Group Biosynthesis in Achromobacter xylosoxidans (part 1 of 2)
Subsystem of Achromobacter xylosoxidans GCA_022488505.1 (cristalzucsd/Achromobacter_xylosoxidans), a genome-scale metabolic model of Achromobacter xylosoxidans. It holds 187 reactions and 153 genes.
The model file names no subsystems; reactions are grouped by the subsystem or pathway that their identifiers have in BiGG, VMH, KEGG or MetaCyc, so a group may be only a fragment of its pathway.

reaction | equation | compartment | EC | gene rule | PMID
DB4PS: 3,4-Dihydroxy-2-butanone-4-phosphate synthase | D-Ribulose 5-phosphate => H+ + 3,4-dihydroxy-2-butanone 4-phosphate + Formate | cytoplasm | 4.1.99.12 | G_MCH4584409__46__1 [MCH4584409.1] or G_MCH4589883__46__1 [MCH4589883.1] | -
RBFSa: Riboflavin synthase | 4-(1-D-Ribitylamino)-5-aminouracil + 3,4-dihydroxy-2-butanone 4-phosphate => 6,7-Dimethyl-8-(1-D-ribityl)lumazine + Phosphate + 2 H2O | cytoplasm | 2.5.1.9, 2.5.1.78 | G_MCH4587660__46__1 [MCH4587660.1] or G_MCH4584410__46__1 [MCH4584410.1] | -
RBFSb: Riboflavin synthase | 2 6,7-Dimethyl-8-(1-D-ribityl)lumazine => 4-(1-D-Ribitylamino)-5-aminouracil + Riboflavin | cytoplasm | 2.5.1.9 | G_MCH4587660__46__1 [MCH4587660.1] | -
RBFK: Riboflavin kinase | ATP + Riboflavin => H+ + ADP + FMN | cytoplasm | 2.7.1.26 | G_MCH4586037__46__1 [MCH4586037.1] | -
FMNAT: FMN adenylyltransferase | H+ + ATP + FMN => Diphosphate + FAD | cytoplasm | 2.7.7.2 | G_MCH4586037__46__1 [MCH4586037.1] | -
FMNRx: FMN reductase | H+ + FMN + NADH => NAD+ + Reduced FMN | cytoplasm | 1.5.1.41, 1.5.1.42, 1.5.1.36, 1.5.1.39, 1.5.1.- | G_MCH4589984__46__1 [MCH4589984.1] or G_MCH4589562__46__1 [MCH4589562.1] | -
FMNRx2: FMN reductase | H+ + FMN + NADPH => NADP+ + Reduced FMN | cytoplasm | 1.5.1.38, 1.5.1.39, 1.5.1.- | G_MCH4589562__46__1 [MCH4589562.1] | -
FLVR: Flavin reductase | H+ + Riboflavin + NADPH => NADP+ + Reduced riboflavin | cytoplasm | 1.5.1.41, 1.5.1.30 | G_MCH4589984__46__1 [MCH4589984.1] or G_MCH4590541__46__1 [MCH4590541.1] | -
FLVRx: Flavin reductase (NAD) | H+ + Riboflavin + NADH => NAD+ + Reduced riboflavin | cytoplasm | 1.5.1.41, 1.5.1.36 | G_MCH4589984__46__1 [MCH4589984.1] | -
GTHOr: Glutathione oxidoreductase | H+ + NADPH + Oxidized glutathione <=> 2 Reduced glutathione + NADP+ | cytoplasm | 1.8.1.7 | G_MCH4588407__46__1 [MCH4588407.1] | -
FALGTHLs: Formaldehyde glutathione ligase (spontaneous) | Reduced glutathione + Formaldehyde <=> Hydroxymethylglutathione | cytoplasm | 4.4.1.22 | none (spontaneous) | -
FALDH2: Formaldehyde dehydrogenase | NAD+ + Hydroxymethylglutathione <=> H+ + S-Formylglutathione + NADH | cytoplasm | 1.1.1.284 | G_MCH4586227__46__1 [MCH4586227.1] | -
SFGTHi: S-Formylglutathione hydralase | H2O + S-Formylglutathione => H+ + Reduced glutathione + Formate | cytoplasm | 3.1.2.12 | G_MCH4585343__46__1 [MCH4585343.1] or G_MCH4585343__46__1 [MCH4585343.1] | -
NADDP: NAD diphosphatase | NAD+ + H2O => 2 H+ + NMN + AMP | cytoplasm | 3.6.1.22, 3.6.1.9 | G_MCH4589742__46__1 [MCH4589742.1] | -
NMNDA: Nicotinamide-nucleotide amidase | H2O + NMN => Ammonium + Nicotinate D-ribonucleotide | cytoplasm | 3.5.1.42 | G_MCH4586538__46__1 [MCH4586538.1] or G_MCH4584414__46__1 [MCH4584414.1] | -
HMPK1: Hydroxymethylpyrimidine kinase (ATP) | ATP + 4-Amino-5-hydroxymethyl-2-methylpyrimidine => H+ + 4-Amino-2-methyl-5-phosphomethylpyrimidine + ADP | cytoplasm | 2.7.1.49 | G_MCH4589449__46__1 [MCH4589449.1] or G_MCH4589534__46__1 [MCH4589534.1] | -
PMPK: Phosphomethylpyrimidine kinase | 4-Amino-2-methyl-5-phosphomethylpyrimidine + ATP => ADP + 2-Methyl-4-amino-5-hydroxymethylpyrimidine diphosphate | cytoplasm | 2.7.4.7 | G_MCH4589449__46__1 [MCH4589449.1] or G_MCH4589534__46__1 [MCH4589534.1] | -
TMPPP: Thiamine-phosphate diphosphorylase | H+ + 2-Methyl-4-amino-5-hydroxymethylpyrimidine diphosphate + 4-Methyl-5-(2-phosphoethyl)-thiazole => Diphosphate + Thiamin monophosphate | cytoplasm | 2.5.1.3 | G_MCH4589533__46__1 [MCH4589533.1] | -
TMPK: Thiamine-phosphate kinase | ATP + Thiamin monophosphate => Thiamine diphosphate + ADP | cytoplasm | 2.7.4.16 | G_MCH4584412__46__1 [MCH4584412.1] | -
NADK: NAD kinase | NAD+ + ATP => H+ + ADP + NADP+ | cytoplasm | 2.7.1.23 | G_MCH4584292__46__1 [MCH4584292.1] | -
ICHORS_copy1: Isochorismate synthase | Chorismate => Isochorismate | cytoplasm | 5.4.4.2 | G_MCH4588929__46__1 [MCH4588929.1] | -
ICHORT: Isochorismatase | Isochorismate + H2O => Pyruvate + 2,3-Dihydro-2,3-dihydroxybenzoate | cytoplasm | 3.3.2.1 | G_MCH4589926__46__1 [MCH4589926.1] or G_MCH4589794__46__1 [MCH4589794.1] or G_MCH4589648__46__1 [MCH4589648.1] | -
DXPS: 1-deoxy-D-xylulose 5-phosphate synthase | H+ + Glyceraldehyde 3-phosphate + Pyruvate => 1-deoxy-D-xylulose 5-phosphate + CO2 | cytoplasm | 2.2.1.7 | G_MCH4585453__46__1 [MCH4585453.1] | -
THZPSN3: Thiazole phosphate synthesis | IscS with bound sulfur + H+ + 1-deoxy-D-xylulose 5-phosphate + ATP + Dehydroglycine + NADPH => Diphosphate + NADP+ + 2 H2O + 4-Methyl-5-(2-phosphoethyl)-thiazole + AMP + IscS sulfur acceptor protein + CO2 | cytoplasm | - | G_MCH4587408__46__1 [MCH4587408.1] and G_MCH4589254__46__1 [MCH4589254.1] | -
ICYSDS: ISC Cysteine desulfuration | L-Cysteine + IscS sulfur acceptor protein => IscS with bound sulfur + L-Alanine | cytoplasm | - | G_MCH4587408__46__1 [MCH4587408.1] | -
ALATA_L2: Alanine transaminase | Pyridoxal 5'-phosphate + L-Alanine => Pyridoxamine 5'-phosphate + Pyruvate | cytoplasm | - | G_MCH4584714__46__1 [MCH4584714.1] or G_MCH4588144__46__1 [MCH4588144.1] or G_MCH4584172__46__1 [MCH4584172.1] | -
HYPOE: Hypothetical enyme | Pyridoxamine 5'-phosphate + H2O => Pyridoxamine + Phosphate | cytoplasm | 3.1.3.74 | G_MCH4589950__46__1 [MCH4589950.1] | -
PYDAMK: Pyridoxamine kinase | Pyridoxamine + ATP => H+ + ADP + Pyridoxamine 5'-phosphate | cytoplasm | 2.7.1.35 | G_MCH4586072__46__1 [MCH4586072.1] | -
PYAM5PO: Pyridoxamine 5'-phosphate oxidase | O2 + Pyridoxamine 5'-phosphate + H2O => Pyridoxal 5'-phosphate + Ammonium + Hydrogen peroxide | cytoplasm | 1.4.3.5 | G_MCH4587928__46__1 [MCH4587928.1] | -
ALATA_D2: D-alanine transaminase | Pyridoxal 5'-phosphate + D-Alanine => Pyridoxamine 5'-phosphate + Pyruvate | cytoplasm | - | G_MCH4584172__46__1 [MCH4584172.1] or G_MCH4584714__46__1 [MCH4584714.1] or G_MCH4588144__46__1 [MCH4588144.1] | -
PYDXPP: Pyridoxal 5-phosphate phosphatase | Pyridoxal 5'-phosphate + H2O => Phosphate + Pyridoxal | cytoplasm | 3.1.3.74 | G_MCH4589950__46__1 [MCH4589950.1] | -
PYDXK: Pyridoxal kinase | ATP + Pyridoxal => Pyridoxal 5'-phosphate + H+ + ADP | cytoplasm | 2.7.1.35 | G_MCH4586072__46__1 [MCH4586072.1] | -
AOXSr2: 8-amino-7-oxononanoate synthase | Pimeloyl-[acyl-carrier protein] + L-Alanine => 8-Amino-7-oxononanoate + CO2 + Acyl carrier protein | cytoplasm | 2.3.1.47 | G_MCH4590217__46__1 [MCH4590217.1] | -
AMAOTr: Adenosylmethionine-8-amino-7-oxononanoate transaminase | S-Adenosyl-L-methionine + 8-Amino-7-oxononanoate <=> 7,8-Diaminononanoate + S-Adenosyl-4-methylthio-2-oxobutanoate | cytoplasm | 2.6.1.62 | G_MCH4590216__46__1 [MCH4590216.1] | -
DBTS: Dethiobiotin synthase | ATP + 7,8-Diaminononanoate + CO2 => 3 H+ + ADP + Phosphate + Dethiobiotin | cytoplasm | 6.3.3.3 | G_MCH4585433__46__1 [MCH4585433.1] | -
BTS5: Biotin synthase | S-Adenosyl-L-methionine + [2Fe-2S] iron-sulfur cluster + Dethiobiotin => H+ + L-Methionine + 5'-Deoxyadenosine + [2Fe-1S] desulfurated iron-sulfur cluster + Biotin | cytoplasm | - | G_MCH4589007__46__1 [MCH4589007.1] | -
I2FE2SR: ISC [2Fe-2S] regeneration | IscS with bound sulfur + [2Fe-1S] desulfurated iron-sulfur cluster + IscU scaffold protein => IscU with bound [2Fe-2S] cluster + 4 H+ + IscS sulfur acceptor protein | cytoplasm | - | G_MCH4587408__46__1 [MCH4587408.1] and G_MCH4587407__46__1 [MCH4587407.1] | -
I2FE2SS2: ISC [2Fe-2S] Synthesis II | IscU with bound [2Fe-2S] cluster + 2 IscS with bound sulfur + FADH2 + 2 Fe2+ => 6 H+ + IscU with two bound [2Fe-2S] clusters + 2 IscS sulfur acceptor protein + FAD | cytoplasm | - | G_MCH4587408__46__1 [MCH4587408.1] and G_MCH4587407__46__1 [MCH4587407.1] | -
I4FE4SR: ISC [4Fe-4S] Reduction | 2 H+ + FADH2 + IscU with two bound [2Fe-2S] clusters => IscU with bound [4Fe-4S] cluster + FAD | cytoplasm | - | G_MCH4587407__46__1 [MCH4587407.1] | -
I4FE4ST: ISC [4Fe-4S] Transfer | 4 H+ + IscU with bound [4Fe-4S] cluster => IscU scaffold protein + [4Fe-4S] iron-sulfur cluster | cytoplasm | - | G_MCH4587406__46__1 [MCH4587406.1] and G_MCH4587407__46__1 [MCH4587407.1] | -
LIPOS: Lipoate synthase | Octanoate (protein bound) + H+ + NAD+ + 2 S-Adenosyl-L-methionine + [4Fe-4S] iron-sulfur cluster => 2 L-Methionine + 2 5'-Deoxyadenosine + 2 Fe2+ + Lipoate (protein bound) + [2Fe-2S] iron-sulfur cluster + NADH | cytoplasm | - | G_MCH4584908__46__1 [MCH4584908.1] | -
5DOAN: 5'-deoxyadenosine nuclosidase | 5'-Deoxyadenosine + H2O => 5'-deoxyribose + Adenine | cytoplasm | - | - | -
FCLT: Ferrochelatase | Protoporphyrin + Fe2+ => 2 H+ + Protoheme | cytoplasm | 4.99.1.1 | G_MCH4584290__46__1 [MCH4584290.1] | -
HEMEOS: Heme O synthase | Farnesyl diphosphate + H2O + Protoheme => Diphosphate + Heme O | cytoplasm | 2.5.1.- | G_MCH4585358__46__1 [MCH4585358.1] | -
FESR: Iron-sulfur cluster repair | Fe2+ + [3Fe-4S] damaged iron-sulfur cluster => [4Fe-4S] iron-sulfur cluster | cytoplasm | - | - | -
FESD1s: Iron-sulfur cluster damage (peroxide, spontaneous) | 2 H+ + Hydrogen peroxide + 2 [4Fe-4S] iron-sulfur cluster => 2 Iron (Fe3+) + 2 H2O + 2 [3Fe-4S] damaged iron-sulfur cluster | cytoplasm | - | none (spontaneous) | -
FE3Ri: Fe(III) reduction | FADH2 + 2 Iron (Fe3+) => 2 H+ + 2 Fe2+ + FAD | cytoplasm | - | G_MCH4589984__46__1 [MCH4589984.1] | -
I2FE2SS: ISC [2Fe-2S] Synthesis | 2 IscS with bound sulfur + FADH2 + 2 Fe2+ + IscU scaffold protein => IscU with bound [2Fe-2S] cluster + 6 H+ + 2 IscS sulfur acceptor protein + FAD | cytoplasm | - | G_MCH4587408__46__1 [MCH4587408.1] and G_MCH4587407__46__1 [MCH4587407.1] | -
I2FE2ST: ISC [2Fe-2S] Transfer | IscU with bound [2Fe-2S] cluster + 4 H+ => [2Fe-2S] iron-sulfur cluster + IscU scaffold protein | cytoplasm | - | G_MCH4587406__46__1 [MCH4587406.1] and G_MCH4587407__46__1 [MCH4587407.1] | -
SHCHF: Sirohydrochlorin ferrochelatase | Fe2+ + Sirohydrochlorin => 3 H+ + Siroheme | cytoplasm | 4.99.1.4 | G_MCH4587003__46__1 [MCH4587003.1] | -
FESD2s: Iron-sulfur cluster damage (nitrous oxide, spontaneous) | 2 H+ + 2 Nitric oxide + 2 [4Fe-4S] iron-sulfur cluster => Nitrous oxide + 2 Iron (Fe3+) + H2O + 2 [3Fe-4S] damaged iron-sulfur cluster | cytoplasm | - | none (spontaneous) | -
S2FE2SR: SUF [2Fe-2S] regeneration | SufSE with bound sulfur + ATP + H2O + [2Fe-1S] desulfurated iron-sulfur cluster + SufBCD scaffold complex => 5 H+ + SufBCD with bound [2Fe-2S] cluster + ADP + Phosphate + SufSE sulfur acceptor complex | cytoplasm | - | G_MCH4586714__46__1 [MCH4586714.1] | -
S2FE2ST: SUF [2Fe-2S] Transfer | 4 H+ + SufBCD with bound [2Fe-2S] cluster => SufBCD scaffold complex + [2Fe-2S] iron-sulfur cluster | cytoplasm | - | G_MCH4587406__46__1 [MCH4587406.1] | -
SCYSDS: SUF Cysteine desulfuration | L-Cysteine + SufSE sulfur acceptor complex => SufSE with bound sulfur + L-Alanine | cytoplasm | - | G_MCH4585470__46__1 [MCH4585470.1] | -
MOADSUx: MoaD sulfuration (nadh, assumed) | IscS with bound sulfur + MoaD Protein with bound AMP + NADH => NAD+ + MoaD Protein with thiocarboxylate + AMP + IscS sulfur acceptor protein | cytoplasm | - | G_MCH4588313__46__1 [MCH4588313.1] and G_MCH4587408__46__1 [MCH4587408.1] | -
MPTS: Molybdopterin synthase | Cyclic pyranopterin monophosphate + Copper + 2 MoaD Protein with thiocarboxylate => 5 H+ + Molybdopterin + 2 MoaD Protein with carboxylate | cytoplasm | - | G_MCH4588935__46__1 [MCH4588935.1] | -
MPTSS: Molybdopterin synthase sulfurylase | H+ + ATP + MoaD Protein with carboxylate => MoaD Protein with bound AMP + Diphosphate | cytoplasm | - | G_MCH4589254__46__1 [MCH4589254.1] | -
MPTAT: Molybdopterin adenylyltransferase | H+ + Molybdopterin + ATP => Adenylated molybdopterin + Diphosphate | cytoplasm | 2.7.7.75 | G_MCH4590317__46__1 [MCH4590317.1] | -
MOCOS: Molybdenum cofactor synthase | 2 H+ + Adenylated molybdopterin + Molybdate => Copper + H2O + AMP + Molybdenum cofactor | cytoplasm | - | G_MCH4588310__46__1 [MCH4588310.1] | -
BMOCOS: Bis-molybdenum cofactor synthase | Adenylated molybdopterin + Molybdenum cofactor => Bis-molybdenum cofactor + Copper + AMP | cytoplasm | - | G_MCH4588310__46__1 [MCH4588310.1] | -
BMOGDS1: Bis-molybdopterin guanine dinucleotide synthase (single GDP) | H+ + Bis-molybdenum cofactor + GTP => Bis-molybdopterin mono-guanine dinucleotide + Diphosphate | cytoplasm | - | (G_MCH4586648__46__1 [MCH4586648.1] and G_MCH4588309__46__1 [MCH4588309.1]) or G_MCH4588309__46__1 [MCH4588309.1] | -
BMOGDS2: Bis-molybdopterin guanine dinucleotide synthase | H+ + Bis-molybdopterin mono-guanine dinucleotide + GTP => Bis-molybdopterin guanine dinucleotide + Diphosphate | cytoplasm | - | (G_MCH4586648__46__1 [MCH4586648.1] and G_MCH4588309__46__1 [MCH4588309.1]) or G_MCH4588309__46__1 [MCH4588309.1] | -
MOGDS: Molybdopterin guanine dinucleotide synthase | H+ + GTP + Molybdenum cofactor => Molybdopterin guanine dinucleotide + Diphosphate | cytoplasm | - | (G_MCH4586648__46__1 [MCH4586648.1] and G_MCH4588309__46__1 [MCH4588309.1]) or G_MCH4588309__46__1 [MCH4588309.1] | -
MOCDS: Molybdopterin cytidine dinucleotide synthase | H+ + CTP + Molybdenum cofactor => Diphosphate + Molybdopterin cytosine dinucleotide | cytoplasm | - | - | -
WCOS: Tungsten pterin cofactor synthase | 2 H+ + Adenylated molybdopterin + Tungstate => Tungsten binding cofactor + Copper + H2O + AMP | cytoplasm | - | G_MCH4588310__46__1 [MCH4588310.1] | -
BWCOS: Tungsten bispterin cofactor synthase | Tungsten binding cofactor + Adenylated molybdopterin => Tungsten bispterin cofactor + Copper + AMP | cytoplasm | - | G_MCH4588310__46__1 [MCH4588310.1] | -
BWCOGDS1: Tungsten bispterin guanine dinucleotide synthase (single GDP) | H+ + Tungsten bispterin cofactor + GTP => Diphosphate + Tungsten bispterin cofactor mono-guanine dinucleotide | cytoplasm | - | (G_MCH4586648__46__1 [MCH4586648.1] and G_MCH4588309__46__1 [MCH4588309.1]) or G_MCH4588309__46__1 [MCH4588309.1] | -
BWCOGDS2: Tungsten bispterin guanine dinucleotide synthase | H+ + Tungsten bispterin cofactor mono-guanine dinucleotide + GTP => Tungsten bispterin cofactor guanine dinucleotide + Diphosphate | cytoplasm | - | (G_MCH4586648__46__1 [MCH4586648.1] and G_MCH4588309__46__1 [MCH4588309.1]) or G_MCH4588309__46__1 [MCH4588309.1] | -
PDX5PS: Pyridoxine 5'-phosphate synthase | NAD+ + O-Phospho-4-hydroxy-L-threonine + 1-deoxy-D-xylulose 5-phosphate => H+ + Phosphate + Pyridoxine 5'-phosphate + 2 H2O + NADH + CO2 | cytoplasm | - | G_MCH4585463__46__1 [MCH4585463.1] and G_MCH4585420__46__1 [MCH4585420.1] | -
PDXPP: Pyridoxine 5-phosphate phosphatase | Pyridoxine 5'-phosphate + H2O => Pyridoxine + Phosphate | cytoplasm | 3.1.3.74 | G_MCH4589950__46__1 [MCH4589950.1] | -
PYDXNK: Pyridoxine kinase | Pyridoxine + ATP => H+ + ADP + Pyridoxine 5'-phosphate | cytoplasm | 2.7.1.35 | G_MCH4586072__46__1 [MCH4586072.1] | -
PDX5PO2: Pyridoxine 5'-phosphate oxidase (anaerboic | NAD+ + Pyridoxine 5'-phosphate => Pyridoxal 5'-phosphate + H+ + NADH | cytoplasm | - | - | -
PDX5POi: Pyridoxine 5'-phosphate oxidase | O2 + Pyridoxine 5'-phosphate => Pyridoxal 5'-phosphate + Hydrogen peroxide | cytoplasm | 1.4.3.5 | G_MCH4587928__46__1 [MCH4587928.1] | -
DXPRIi: 1-deoxy-D-xylulose reductoisomerase | H+ + 1-deoxy-D-xylulose 5-phosphate + NADPH => 2-C-methyl-D-erythritol 4-phosphate + NADP+ | cytoplasm | 1.1.1.267 | G_MCH4589331__46__1 [MCH4589331.1] | -
MEPCT: 2-C-methyl-D-erythritol 4-phosphate cytidylyltransferase | H+ + CTP + 2-C-methyl-D-erythritol 4-phosphate => 4-(cytidine 5'-diphospho)-2-C-methyl-D-erythritol + Diphosphate | cytoplasm | 2.7.7.60 | G_MCH4584826__46__1 [MCH4584826.1] | -
CDPMEK: 4-(cytidine 5'-diphospho)-2-C-methyl-D-erythritol kinase | 4-(cytidine 5'-diphospho)-2-C-methyl-D-erythritol + ATP => H+ + 2-phospho-4-(cytidine 5'-diphospho)-2-C-methyl-D-erythritol + ADP | cytoplasm | 2.7.1.148 | G_MCH4589110__46__1 [MCH4589110.1] | -
MECDPS: 2-C-methyl-D-erythritol 2,4-cyclodiphosphate synthase | 2-phospho-4-(cytidine 5'-diphospho)-2-C-methyl-D-erythritol => 2-C-methyl-D-erythritol 2,4-cyclodiphosphate + CMP | cytoplasm | 4.6.1.12 | G_MCH4584827__46__1 [MCH4584827.1] | -
MECDPDH5: 2C-methyl-D-erythritol 2,4 cyclodiphosphate dehydratase | 2 Flavodoxin reduced + H+ + 2-C-methyl-D-erythritol 2,4-cyclodiphosphate => H2O + 2 Flavodoxin semi oxidized + 1-hydroxy-2-methyl-2-(E)-butenyl 4-diphosphate | cytoplasm | - | G_MCH4585123__46__1 [MCH4585123.1] | -
DMPPS: 1-hydroxy-2-methyl-2-(E)-butenyl 4-diphosphate reductase (dmpp) | H+ + 1-hydroxy-2-methyl-2-(E)-butenyl 4-diphosphate + NADH => NAD+ + H2O + Dimethylallyl diphosphate | cytoplasm | 1.17.1.2 | G_MCH4587881__46__1 [MCH4587881.1] | -
DMATT: Dimethylallyltranstransferase | Isopentenyl diphosphate + Dimethylallyl diphosphate => Geranyl diphosphate + Diphosphate | cytoplasm | 2.5.1.1 | G_MCH4585452__46__1 [MCH4585452.1] or G_MCH4585897__46__1 [MCH4585897.1] | -
GRTT: Geranyltranstransferase | Geranyl diphosphate + Isopentenyl diphosphate => Diphosphate + Farnesyl diphosphate | cytoplasm | 2.5.1.10 | G_MCH4585452__46__1 [MCH4585452.1] | -
UDCPDPS: Undecaprenyl diphosphate synthase | Farnesyl diphosphate + 8 Isopentenyl diphosphate => 8 Diphosphate + Undecaprenyl diphosphate | cytoplasm | 2.5.1.31 | G_MCH4589329__46__1 [MCH4589329.1] | -
OCTDPS: Octaprenyl pyrophosphate synthase | Farnesyl diphosphate + 5 Isopentenyl diphosphate => All-trans-Octaprenyl diphosphate + 5 Diphosphate | cytoplasm | 2.5.1.90 | G_MCH4585897__46__1 [MCH4585897.1] | -
HBZOPT: Hydroxybenzoate octaprenyltransferase | 4-Hydroxybenzoate + All-trans-Octaprenyl diphosphate => Diphosphate + 3-Octaprenyl-4-hydroxybenzoate | cytoplasm | 2.5.1.39 | G_MCH4584970__46__1 [MCH4584970.1] | -
OPHBDC: Octaprenyl-hydroxybenzoate decarboxylase | H+ + 3-Octaprenyl-4-hydroxybenzoate => 2-Octaprenylphenol + CO2 | cytoplasm | 4.1.1.98 | G_MCH4587011__46__1 [MCH4587011.1] | -
OPHHX3: 2-Octaprenylphenol hydroxylase (anaerobic) | NAD+ + 2 ATP + 2-Octaprenylphenol + 3 H2O => 3 H+ + 2 ADP + 2 Phosphate + 2-Octaprenyl-6-hydroxyphenol + NADH | cytoplasm | - | - | -
OHPHM: 2-octaprenyl-6-hydroxyphenol methylase | S-Adenosyl-L-methionine + 2-Octaprenyl-6-hydroxyphenol => H+ + S-Adenosyl-L-homocysteine + 2-Octaprenyl-6-methoxyphenol | cytoplasm | 2.1.1.222 | G_MCH4587612__46__1 [MCH4587612.1] | -
OMPHHXy: 2-octaprenyl-6-methoxyphenol hydroxylase (NADPH) | H+ + O2 + 2-Octaprenyl-6-methoxyphenol + NADPH => NADP+ + H2O + 2-Octaprenyl-6-methoxy-1,4-benzoquinol | cytoplasm | - | G_MCH4585692__46__1 [MCH4585692.1] | -
OMBZLM: 2-Octaprenyl-6-methoxy-benzoquinol methylase | S-Adenosyl-L-methionine + 2-Octaprenyl-6-methoxy-1,4-benzoquinol => H+ + S-Adenosyl-L-homocysteine + 2-Octaprenyl-3-methyl-6-methoxy- 1,4-benzoquinol | cytoplasm | 2.1.1.201 | G_MCH4587820__46__1 [MCH4587820.1] | -
OMMBLHXy: 2-Octaprenyl-3-methyl-6-methoxy-1,4-benzoquinol hydroxylase (NADPHl) | H+ + O2 + NADPH + 2-Octaprenyl-3-methyl-6-methoxy- 1,4-benzoquinol => NADP+ + 2-Octaprenyl-3-methyl-5-hydroxy-6-methoxy-1,4-benzoquinol + H2O | cytoplasm | - | G_MCH4585997__46__1 [MCH4585997.1] | -
DMQMT: 3-Dimethylubiquinonol 3-methyltransferase | S-Adenosyl-L-methionine + 2-Octaprenyl-3-methyl-5-hydroxy-6-methoxy-1,4-benzoquinol => H+ + Ubiquinol-8 + S-Adenosyl-L-homocysteine | cytoplasm | 2.1.1.64 | G_MCH4587612__46__1 [MCH4587612.1] | -